Degradation of aromatic compounds - Blautia wexlerae
KEGG pathway bwx01220
Organism: Blautia wexlerae (Prokaryotes > Bacteria > Clostridia > Blautia)
Projected from a reference pathway through KEGG orthologs, so not all of it need apply to this organism.
Class: Pathway map

Microorganisms are known to be capable of degrading diverse chemical substances including man-made chemicals in the environment that are mostly aromatic compounds. This diagram illustrates combination patterns of reaction modules for biodegradation of aromatic compounds, consisting of three main types of ring dihydroxylation modules, followed by meta- or ortho-cleavage modules, together with an optional preprocessing module for converting methyl group to carboxyl group on the aromatic ring.

Reactions:
  Acetaldehyde => Acetyl-CoA. Acetaldehyde + CoA + NAD+ <=> Acetyl-CoA + NADH + H+ (R00228, EC 1.2.1.10). Catalysed by acetaldehyde dehydrogenase / alcohol dehydrogenase: adhE (NQ550_18220).
  1-Hydroxymethylnaphthalene => 1-Naphthaldehyde. 1-Hydroxymethylnaphthalene + NAD+ <=> 1-Naphthaldehyde + NADH + H+ (R06917, EC 1.1.1.1). Catalysed by acetaldehyde dehydrogenase / alcohol dehydrogenase: adhE.
  (2-Naphthyl)methanol => 2-Naphthaldehyde. (2-Naphthyl)methanol + NAD+ <=> 2-Naphthaldehyde + NADH + H+ (R06927, EC 1.1.1.1). Catalysed by acetaldehyde dehydrogenase / alcohol dehydrogenase: adhE.
